AGORA2 Enterococcus faecalis B4969: Purine catabolism
Organism: Enterococcus faecalis B4969
12 reactions and 12 genes.

- 5-amino-1-(5-phospho-D-ribosyl)imidazole-4-carboxylate + H+ -> 5-amino-1-(5-phospho-D-ribosyl)imidazole + CO2 in the cytosol. 5aizc decarboxylase (EC 4.1.1.21), encoded by (SQS_RS15325 and (SQS_RS15320 or SQS_RS17835)) or (SQS_RS17835 or SQS_RS15320) or SQS_RS15325.
- Adenosine + H2O + H+ -> Inosine + Ammonium in the cytosol. Adenosine Deaminase (EC 3.5.4.4), encoded by SQS_RS04895.
- Inosine + phosphate <-> Hypoxanthine + alpha-D-Ribose 1-phosphate in the cytosol. Purine-Nucleoside Phosphorylase (Inosine) (EC 2.4.2.1, 2.4.2.15), encoded by SQS_RS04955 or SQS_RS04960.
- Deoxyinosine + phosphate <-> 2-Deoxy-D-ribose 1-phosphate + Hypoxanthine in the cytosol. Purine-Nucleoside Phosphorylase (Deoxyinosine) (EC 2.4.2.1, 2.4.2.4), encoded by SQS_RS04955 or SQS_RS04960.
- 2-deoxyadenosine + phosphate <-> 2-Deoxy-D-ribose 1-phosphate + Adenine in the cytosol. Purine-Nucleoside Phosphorylase (Deoxyadenosine) (EC 2.4.2.1), encoded by SQS_RS04955 or SQS_RS04960.
- Deoxyguanosine + phosphate <-> 2-Deoxy-D-ribose 1-phosphate + Guanine in the cytosol. Purine-Nucleoside Phosphorylase (Deoxyguanosine) (EC 2.4.2.1, 2.4.2.4), encoded by SQS_RS04960 or SQS_RS04955.
- Guanosine + phosphate <-> Guanine + alpha-D-Ribose 1-phosphate in the cytosol. Purine-Nucleoside Phosphorylase (Guanosine) (EC 2.4.2.1, 2.4.2.15), encoded by SQS_RS04955 or SQS_RS04960.
- Adenosine + H2O -> Adenine + D-ribose in the cytosol. adenosine hydrolase (EC 3.2.2.8), encoded by SQS_RS15945.
- Allantoin + H2O -> allantoate + H+ in the cytosol. allantoinase (EC 3.5.2.5), encoded by SQS_RS05670.
- H2O + IMP -> Inosine + phosphate in the cytosol. 5-Nucleotidase (IMP) (EC 3.1.3.5, 3.1.3.99), encoded by SQS_RS04575.
- 5-Phospho-alpha-D-ribose 1-diphosphate + Xanthine -> Diphosphate + Xanthosine 5-phosphate in the cytosol. xanthine phosphoribosyltransferase (EC 2.4.2.22, 2.4.2.8), encoded by SQS_RS05315 or SQS_RS17850.
- H2O + NAD+ + Xanthine -> H+ + NADH + Urate in the cytosol. Xanthine:NAD+ Oxidoreductase (EC 1.17.1.4), encoded by SQS_RS18640 and SQS_RS18640 and unknown gene.

Genes: SQS_RS15325, SQS_RS15320, SQS_RS17835, SQS_RS04895, SQS_RS15945, SQS_RS05670, SQS_RS04575, SQS_RS04955, SQS_RS04960, SQS_RS05315, SQS_RS17850, SQS_RS18640